Nicotinate and nicotinamide metabolism in Pseudomonas aeruginosa
Subsystem of Pseudomonas_aeruginosa_S86968_SEED_model (liaochen1988/Source_code_for_Pseudomonas_Metabolomics_Paper), a genome-scale metabolic model of Pseudomonas aeruginosa. It holds 11 reactions and 18 genes.
The model file names no subsystems; reactions are grouped by the subsystem or pathway that their identifiers have in BiGG, VMH, KEGG or MetaCyc, so a group may be only a fragment of its pathway.

1. Nicotinamide amidohydrolase, EC 3.5.1.19, 3.5.1.4
   H2O + Nicotinamide -> NH3 + Niacin  (cytosol_0)
   Genes: fig|287.6631.peg.5834

2. Nicotinate D ribonucleotide diphosphate phosphoribosyltransferase, EC 2.4.2.11
   PPi + Nicotinate ribonucleotide <-> PRPP + Niacin  (cytosol_0)
   Genes: fig|287.6631.peg.5835 or fig|287.6631.peg.5129

3. Nicotinate nucleotide pyrophosphate phosphoribosyltransferase carboxylating, EC 2.4.2.19
   H+ + PRPP + Quinolinate -> CO2 + PPi + Nicotinate ribonucleotide  (cytosol_0)
   Genes: fig|287.6631.peg.5282 or fig|287.6631.peg.6240

4. ATP:nicotinamide-nucleotide adenylyltransferase, EC 2.7.7.1, 2.7.7.18
   ATP + Nicotinate ribonucleotide <-> PPi + Deamido-NAD  (cytosol_0)
   Genes: (fig|287.6631.peg.1037 or fig|287.6631.peg.5833) or (fig|287.6631.peg.1522 or fig|287.6631.peg.6456 or fig|287.6631.peg.3109) or (fig|287.6631.peg.5833 or fig|287.6631.peg.1037)

5. deamido NAD ammonia ligase AMP forming, EC 6.3.1.5, 6.3.5.1
   ATP + NH3 + Deamido-NAD -> NAD + PPi + AMP + 2 H+  (cytosol_0)
   Genes: fig|287.6631.peg.5836

6. NADPH:NAD+ oxidoreductase (B-specific), EC 1.6.1.1, 1.6.1.2, 1.6.1.3
   NAD + NADPH <-> NADH + NADP  (cytosol_0)
   Genes: fig|287.6631.peg.2151 or fig|287.6631.peg.214

7. ATP:N-ribosylnicotinamide 5'-phosphotransferase, EC 2.7.1.22
   ATP + N-Ribosylnicotinamide <-> ADP + H+ + Nicotinamide ribonucleotide  (cytosol_0)
   Genes: fig|287.6631.peg.3397 or fig|287.6631.peg.5422

8. ATP:nicotinamide-nucleotide adenylyltransferase, EC 2.7.7.1, 2.7.7.18
   ATP + Nicotinamide ribonucleotide <-> NAD + PPi  (cytosol_0)
   Genes: (fig|287.6631.peg.1522 or fig|287.6631.peg.3109 or fig|287.6631.peg.6456) or (fig|287.6631.peg.5833 or fig|287.6631.peg.1037)

9. ATP:NAD+ 2'-phosphotransferase, EC 2.7.1.23
   ATP + NAD <-> NADP + ADP + H+  (cytosol_0)
   Genes: fig|287.6631.peg.2040

10. L aspartate oxygen oxidoreductase, EC 1.4.3.16
   O2 + L-Aspartate -> H2O2 + H+ + Iminoaspartate  (cytosol_0)
   Genes: fig|287.6631.peg.4829

11. glycerone phosphate iminosuccinate alkyltransferase cyclizing, EC 2.5.1.72
   Glycerone-phosphate + Iminoaspartate -> 2 H2O + Phosphate + Quinolinate  (cytosol_0)
   Genes: fig|287.6631.peg.4463